Beta oxidation of even-chain fatty acids (mitochondrial) in Homo sapiens
Subsystem of Generic genome-scale metabolic model of Homo sapiens (lalith747/se23ucab012-imat-metabolic-pipeline), a genome-scale metabolic model of Homo sapiens. It holds 57 reactions and 15 genes.

1. medium-chain acyl-CoA dehydrogenase (docosanoyl-CoA), EC 1.3.8.7, 1.3.8.8, 1.3.8.9, 1.3.99.-
   docosanoyl-CoA + FAD → (2E)-docosenoyl-CoA + FADH2  (mitochondria)
   Genes: ACADVL or ACADL or ACAD9 or ACAD11
   Evidence: PMID 21237683

2. hydroxyacyl-CoA dehydrogenase trifunctional multienzyme complex ((2E)-docosenoyl-CoA), EC 4.2.1.17
   (2E)-docosenoyl-CoA + H2O → 3-hydroxydocosanoyl-CoA  (mitochondria)
   Genes: HADHA

3. 3-hydroxyacyl-CoA dehydrogenase (3-hydroxydocosanoyl-CoA), EC 1.1.1.35, 1.1.1.211
   3-hydroxydocosanoyl-CoA + NAD+ → 3-oxodocosanoyl-CoA + H+ + NADH  (mitochondria)
   Genes: HSD17B10 and HADHA and HADH

4. acetyl-CoA C-acyltransferase (3-oxodocosanoyl-CoA), EC 2.3.1.16, 1.1.1.211
   3-oxodocosanoyl-CoA + CoA → acetyl-CoA + eicosanoyl-CoA  (mitochondria)
   Genes: HADHA and HADHB and ACAA2

5. medium-chain acyl-CoA dehydrogenase (eicosanoyl-CoA), EC 1.3.8.7, 1.3.8.8, 1.3.8.9, 1.3.99.-
   eicosanoyl-CoA + FAD → (2E)-eicosenoyl-CoA + FADH2  (mitochondria)
   Genes: ACADVL or ACADL or ACAD9 or ACAD11
   Evidence: PMID 21237683

6. hydroxyacyl-CoA dehydrogenase trifunctional multienzyme complex ((2E)-eicosenoyl-CoA), EC 4.2.1.17
   (2E)-eicosenoyl-CoA + H2O → 3-hydroxyeicosanoyl-CoA  (mitochondria)
   Genes: HADHA

7. 3-hydroxyacyl-CoA dehydrogenase (3-hydroxyeicosanoyl-CoA), EC 1.1.1.35, 1.1.1.211
   3-hydroxyeicosanoyl-CoA + NAD+ → 3-oxoeicosanoyl-CoA + H+ + NADH  (mitochondria)
   Genes: HSD17B10 and HADHA and HADH

8. acetyl-CoA C-acyltransferase (3-oxoeicosanoyl-CoA), EC 2.3.1.16, 1.1.1.211
   3-oxoeicosanoyl-CoA + CoA → acetyl-CoA + stearoyl-CoA  (mitochondria)
   Genes: HADHA and HADHB and ACAA2

9. medium-chain acyl-CoA dehydrogenase (stearoyl-CoA), EC 1.3.8.7, 1.3.8.8, 1.3.8.9, 1.3.99.-
   FAD + stearoyl-CoA → (2E)-octadecenoyl-CoA + FADH2  (mitochondria)
   Genes: ACADVL or ACADL or ACADM or ACAD9
   Evidence: PMID 20490924

10. hydroxyacyl-CoA dehydrogenase trifunctional multienzyme complex ((2E)-octadecenoyl-CoA), EC 4.2.1.17
   (2E)-octadecenoyl-CoA + H2O → 3-hydroxyoctadecanoyl-CoA  (mitochondria)
   Genes: HADHA
   Evidence: PMID 20490924

11. 3-hydroxyacyl-CoA dehydrogenase (3-hydroxyoctadecanoyl-CoA), EC 1.1.1.35, 1.1.1.211
   3-hydroxyoctadecanoyl-CoA + NAD+ → 3-oxooctadecanoyl-CoA + H+ + NADH  (mitochondria)
   Genes: HSD17B10 and HADHA and HADH
   Evidence: PMID 20490924

12. acetyl-CoA C-acyltransferase (3-oxooctadecanoyl-CoA), EC 2.3.1.16, 1.1.1.211
   3-oxooctadecanoyl-CoA + CoA → acetyl-CoA + palmitoyl-CoA  (mitochondria)
   Genes: HADHA and HADHB and ACAA2
   Evidence: PMID 20490924

13. palmitoyl-CoA:electron-transfer flavoprotein 2,3-oxidoreductase, EC 1.3.8.7, 1.3.8.8, 1.3.8.9, 1.3.99.-
   FAD + palmitoyl-CoA → (2E)-hexadecenoyl-CoA + FADH2  (mitochondria)
   Genes: ACADVL or ACADL or ACADM or ACAD9
   Evidence: PMID 13295225, 1540149, 17603022, 1774065, 3597357, 6240978, 7876265

14. (S)-3-Hydroxyhexadecanoyl-CoA hydro-lyase, EC 4.2.1.17
   (2E)-hexadecenoyl-CoA + H2O → (S)-3-hydroxyhexadecanoyl-CoA  (mitochondria)
   Genes: HADHA
   Evidence: PMID 8012501, 8188243, 1550553

15. (S)-3-Hydroxyhexadecanoyl-CoA:NAD+ oxidoreductase, EC 1.1.1.35, 1.1.1.211
   (S)-3-hydroxyhexadecanoyl-CoA + NAD+ → 3-oxopalmitoyl-CoA + H+ + NADH  (mitochondria)
   Genes: HSD17B10 and HADHA and HADH
   Evidence: PMID 10231530, 10329704, 1550553, 1651711, 7150615, 8188243, 8687463, 9553139

16. myristoyl-CoA:acetylCoA C-myristoyltransferase, EC 2.3.1.16, 1.1.1.211
   3-oxopalmitoyl-CoA + CoA → acetyl-CoA + myristoyl-CoA  (mitochondria)
   Genes: HADHA and HADHB and ACAA2
   Evidence: PMID 10706581, 1121274, 1679347, 3194209, 6378901, 8241273

17. tetradecanoyl-CoA:electron-transfer flavoprotein 2,3-oxidoreductase, EC 1.3.8.7, 1.3.8.8, 1.3.8.9, 1.3.99.-, 1.3.3.6
   FAD + myristoyl-CoA → (2E)-tetradecenoyl-CoA + FADH2  (mitochondria)
   Genes: ACADVL or ACOX3 or ACADL or ACADM or ACOX1 or ACAD9
   Evidence: PMID 13295225, 1540149, 17603022, 1774065, 3597357, 6240978, 7876265

18. (S)-3-Hydroxytetradecanoyl-CoA hydro-lyase, EC 4.2.1.17
   (2E)-tetradecenoyl-CoA + H2O → (S)-3-hydroxytetradecanoyl-CoA  (mitochondria)
   Genes: HADHA
   Evidence: PMID 8012501, 8188243, 1550553

19. (S)-3-Hydroxytetradecanoyl-CoA:NAD+ oxidoreductase, EC 1.1.1.35, 1.1.1.211
   (S)-3-hydroxytetradecanoyl-CoA + NAD+ → 3-oxotetradecanoyl-CoA + H+ + NADH  (mitochondria)
   Genes: HSD17B10 and HADHA and HADH
   Evidence: PMID 10231530, 10329704, 1550553, 1651711, 7150615, 8188243, 8687463, 9553139, 1550553

20. Lauroyl-CoA:acetyl-CoA C-acyltransferase, EC 2.3.1.16, 1.1.1.211
   3-oxotetradecanoyl-CoA + CoA → acetyl-CoA + lauroyl-CoA  (mitochondria)
   Genes: HADHA and HADHB and ACAA2
   Evidence: PMID 1121274, 1679347, 3194209, 6378901, 8241273, 1550553

21. lauroyl-CoA:electron-transfer flavoprotein 2,3-oxidoreductase, EC 1.3.8.7, 1.3.8.8, 1.3.8.9, 1.3.99.-, 1.3.3.6
   FAD + lauroyl-CoA → (2E)-dodecenoyl-CoA + FADH2  (mitochondria)
   Genes: ACADVL or ACADL or ACADM or ACAD9
   Evidence: PMID 13295225, 1540149, 17603022, 1774065, 3597357, 6240978, 7876265

22. (S)-3-Hydroxydodecanoyl-CoA hydro-lyase, EC 1.3.3.6, 4.2.1.17
   (2E)-dodecenoyl-CoA + H2O → (S)-3-hydroxydodecanoyl-CoA  (mitochondria)
   Genes: HADHA or ECHS1
   Evidence: PMID 17603022, 1774065, 3597357, 6240978, 7876265, 8012501, 8188243, 13295248

23. (S)-3-hydroxydodecanoyl-CoA:NAD+ oxidoreductase, EC 1.1.1.35, 1.1.1.211
   (S)-3-hydroxydodecanoyl-CoA + NAD+ → 3-oxododecanoyl-CoA + H+ + NADH  (mitochondria)
   Genes: HSD17B10 and HADHA and HADH
   Evidence: PMID 10231530, 10329704, 1550553, 1651711, 7150615, 8188243, 8687463, 9553139, 8687463

24. Decanoyl-CoA:acetyl-CoA C-acyltransferase, EC 2.3.1.16, 1.1.1.211
   3-oxododecanoyl-CoA + CoA → acetyl-CoA + decanoyl-CoA  (mitochondria)
   Genes: HADHA and HADHB and ACAA2
   Evidence: PMID 1121274, 1679347, 3194209, 6378901, 8241273, 1550553

25. decanoyl-CoA:electron-transfer flavoprotein 2,3-oxidoreductase, EC 1.3.8.7, 1.3.99.-, 1.3.3.6
   decanoyl-CoA + FAD → (2E)-decenoyl-CoA + FADH2  (mitochondria)
   Genes: ACOX3 or ACOX1 or ACADM or ACAD9
   Evidence: PMID 13295225, 3597357, 17603022, 1774065, 6240978, 7876265

26. (S)-Hydroxydecanoyl-CoA hydro-lyase, EC 4.2.1.17
   (2E)-decenoyl-CoA + H2O → (S)-hydroxydecanoyl-CoA  (mitochondria)
   Genes: HADHA or ECHS1
   Evidence: PMID 8012501, 8188243, 13295248

27. (S)-hydroxydecanoyl-CoA:NAD+ oxidoreductase, EC 1.1.1.35, 1.1.1.211
   (S)-hydroxydecanoyl-CoA + NAD+ → 3-oxodecanoyl-CoA + H+ + NADH  (mitochondria)
   Genes: HSD17B10 and HADHA and HADH
   Evidence: PMID 10231530, 10329704, 1550553, 1651711, 7150615, 8188243, 8687463, 9553139, 8687463

28. Octanoyl-CoA:acetyl-CoA C-acyltransferase, EC 2.3.1.16, 1.1.1.211
   3-oxodecanoyl-CoA + CoA → acetyl-CoA + octanoyl-CoA  (mitochondria)
   Genes: HADHA and HADHB and ACAA2
   Evidence: PMID 1121274, 1679347, 3194209, 6378901, 8241273, 1550553

29. octanoyl-CoA:electron-transfer flavoprotein 2-oxidoreductase, EC 1.3.8.7, 1.3.99.-, 1.3.3.6
   FAD + octanoyl-CoA → (2E)-octenoyl-CoA + FADH2  (mitochondria)
   Genes: ACOX3 or ACOX1 or ACADM or ACAD9
   Evidence: PMID 17603022, 1774065, 13295225, 3597357, 6240978, 7876265

30. (S)-Hydroxyoctanoyl-CoA hydro-lyase, EC 4.2.1.17
   (2E)-octenoyl-CoA + H2O → (S)-hydroxyoctanoyl-CoA  (mitochondria)
   Genes: HADHA or ECHS1
   Evidence: PMID 8012501, 8188243, 13295248

31. (S)-hydroxyoctanoyl-CoA:NAD+ oxidoreductase, EC 1.1.1.35, 1.1.1.211
   (S)-hydroxyoctanoyl-CoA + NAD+ → 3-oxooctanoyl-CoA + H+ + NADH  (mitochondria)
   Genes: HSD17B10 and HADHA and HADH
   Evidence: PMID 10231530, 10329704, 1550553, 1651711, 7150615, 8188243, 8687463, 9553139, 8687463

32. Hexanoyl-CoA:acetyl-CoA C-acyltransferase, EC 2.3.1.16, 1.1.1.211
   3-oxooctanoyl-CoA + CoA → acetyl-CoA + hexanoyl-CoA  (mitochondria)
   Genes: HADHA and HADHB and ACAA2
   Evidence: PMID 1121274, 1679347, 3194209, 6378901, 8241273, 1550553

33. hexanoyl-CoA:electron-transfer flavoprotein 2,3-oxidoreductase, EC 1.3.8.5, 1.3.3.6
   FAD + hexanoyl-CoA → (2E)-hexenoyl-CoA + FADH2  (mitochondria)
   Genes: ACOX3 or ACOX1 or ACADSB
   Evidence: PMID 13295225, 3597357, 17603022, 1774065, 6240978, 7876265

34. (S)-Hydroxyhexanoyl-CoA hydro-lyase, EC 4.2.1.17
   (2E)-hexenoyl-CoA + H2O → (S)-hydroxyhexanoyl-CoA  (mitochondria)
   Genes: HADHA or ECHS1
   Evidence: PMID 8012501, 8188243, 13295248

35. (S)-hydroxyhexanoyl-CoA:NAD+ oxidoreductase, EC 1.1.1.35, 1.1.1.211
   (S)-hydroxyhexanoyl-CoA + NAD+ → 3-oxohexanoyl-CoA + H+ + NADH  (mitochondria)
   Genes: HSD17B10 and HADHA and HADH
   Evidence: PMID 10231530, 10329704, 1550553, 1651711, 7150615, 8188243, 8687463, 9553139, 8687463

36. butanoyl-CoA:acetyl-CoA C-butanoyltransferase, EC 2.3.1.16, 1.1.1.211
   3-oxohexanoyl-CoA + CoA → acetyl-CoA + butyryl-CoA  (mitochondria)
   Genes: HADHA and HADHB and ACAA2
   Evidence: PMID 10806397, 1121274, 1679347, 1735445, 1979337, 2048733, 3194209, 6378901, 8241273, 1550553

37. enoyl-CoA hydratase ((9E)-tetradecenoyl-CoA), EC 4.2.1.17, 1.1.1.35, 1.1.1.211, 1.3.8.7, 1.3.8.8, 1.3.8.9, 2.3.1.16
   (9E)-tetradecenoyl-CoA + 6 CoA + 5 FAD + 6 H2O + 6 NAD+ → 7 acetyl-CoA + 5 FADH2 + 6 H+ + 6 NADH  (mitochondria)
   Genes: ACAA1 or HSD17B10 or ACADVL or HADHA or ACADL or ACADM or ECHS1 or HADHB or HADH or ACAA2 or ACAD9

38. enoyl-CoA hydratase ((13Z)-octadecenoyl-CoA), EC 4.2.1.17, 1.1.1.35, 1.1.1.211, 1.3.8.7, 1.3.8.8, 1.3.8.9, 2.3.1.16
   (13Z)-octadecenoyl-CoA + 8 CoA + 7 FAD + 8 H2O + 8 NAD+ → 9 acetyl-CoA + 7 FADH2 + 8 H+ + 8 NADH  (mitochondria)
   Genes: ACAA1 or HSD17B10 or ACADVL or HADHA or ACADL or ACADM or ECHS1 or HADHB or HADH or ACAA2 or ACAD9

39. enoyl-CoA hydratase ((9E)-octadecenoyl-CoA), EC 4.2.1.17, 1.1.1.35, 1.1.1.211, 1.3.8.7, 1.3.8.8, 1.3.8.9, 2.3.1.16
   (9E)-octadecenoyl-CoA + 8 CoA + 7 FAD + 8 H2O + 8 NAD+ → 9 acetyl-CoA + 7 FADH2 + 8 H+ + 8 NADH  (mitochondria)
   Genes: ACAA1 or HSD17B10 or ACADVL or HADHA or ACADL or ACADM or ECHS1 or HADHB or HADH or ACAA2 or ACAD9

40. enoyl-CoA hydratase ((7Z)-octadecenoyl-CoA), EC 4.2.1.17, 1.1.1.35, 1.1.1.211, 1.3.8.7, 1.3.8.8, 1.3.8.9, 2.3.1.16
   (7Z)-octadecenoyl-CoA + 8 CoA + 7 FAD + 8 H2O + 8 NAD+ → 9 acetyl-CoA + 7 FADH2 + 8 H+ + 8 NADH  (mitochondria)
   Genes: ACAA1 or HSD17B10 or ACADVL or HADHA or ACADL or ACADM or ECHS1 or HADHB or HADH or ACAA2 or ACAD9

41. enoyl-CoA hydratase ((6Z,9Z)-octadecadienoyl-CoA), EC 4.2.1.17, 1.1.1.35, 1.1.1.211, 1.3.8.7, 1.3.8.8, 1.3.8.9, 2.3.1.16
   (6Z,9Z)-octadecadienoyl-CoA + 8 CoA + 6 FAD + 8 H2O + 8 NAD+ → 9 acetyl-CoA + 6 FADH2 + 8 H+ + 8 NADH  (mitochondria)
   Genes: ACAA1 or HSD17B10 or ACADVL or HADHA or ACADL or ACADM or ECHS1 or HADHB or HADH or ACAA2 or ACAD9

42. enoyl-CoA hydratase (9-eicosenoyl-CoA), EC 4.2.1.17, 1.1.1.35, 1.1.1.211, 1.3.8.7, 1.3.8.8, 1.3.8.9, 2.3.1.16
   9-eicosenoyl-CoA + 9 CoA + 8 FAD + 9 H2O + 9 NAD+ → 10 acetyl-CoA + 8 FADH2 + 9 H+ + 9 NADH  (mitochondria)
   Genes: ACAA1 or HSD17B10 or ACADVL or HADHA or ACADL or ACADM or ECHS1 or HADHB or HADH or ACAA2 or ACAD9

43. enoyl-CoA hydratase ((8Z,11Z)-eicosadienoyl-CoA), EC 4.2.1.17, 1.1.1.35, 1.1.1.211, 1.3.8.7, 1.3.8.8, 1.3.8.9, 2.3.1.16
   (8Z,11Z)-eicosadienoyl-CoA + 9 CoA + 7 FAD + 9 H2O + 9 NAD+ → 10 acetyl-CoA + 7 FADH2 + 9 H+ + 9 NADH  (mitochondria)
   Genes: ACAA1 or HSD17B10 or ACADVL or HADHA or ACADL or ACADM or ECHS1 or HADHB or HADH or ACAA2 or ACAD9

44. enoyl-CoA hydratase ((5Z,8Z,11Z)-eicosatrienoyl-CoA), EC 4.2.1.17, 1.1.1.35, 1.1.1.211, 1.3.8.7, 1.3.8.8, 1.3.8.9, 2.3.1.16
   (5Z,8Z,11Z)-eicosatrienoyl-CoA + 9 CoA + 6 FAD + 9 H2O + 9 NAD+ → 10 acetyl-CoA + 6 FADH2 + 9 H+ + 9 NADH  (mitochondria)
   Genes: ACAA1 or HSD17B10 or ACADVL or HADHA or ACADL or ACADM or ECHS1 or HADHB or HADH or ACAA2 or ACAD9

45. enoyl-CoA hydratase ((11Z)-docosenoyl-CoA), EC 4.2.1.17, 1.1.1.35, 1.1.1.211, 1.3.8.7, 1.3.8.8, 1.3.8.9, 2.3.1.16
   (11Z)-docosenoyl-CoA + 10 CoA + 9 FAD + 10 H2O + 10 NAD+ → 11 acetyl-CoA + 9 FADH2 + 10 H+ + 10 NADH  (mitochondria)
   Genes: ACAA1 or HSD17B10 or ACADVL or HADHA or ACADL or ACADM or ECHS1 or HADHB or HADH or ACAA2 or ACAD9

46. enoyl-CoA hydratase ((7Z,10Z,13Z,16Z)-docosatetraenoyl-CoA), EC 4.2.1.17, 1.1.1.35, 1.1.1.211, 1.3.8.7, 1.3.8.8, 1.3.8.9, 2.3.1.16
   (7Z,10Z,13Z,16Z)-docosatetraenoyl-CoA + 10 CoA + 6 FAD + 10 H2O + 10 NAD+ → 11 acetyl-CoA + 6 FADH2 + 10 H+ + 10 NADH  (mitochondria)
   Genes: ACAA1 or HSD17B10 or ACADVL or HADHA or ACADL or ACADM or ECHS1 or HADHB or HADH or ACAA2 or ACAD9

47. enoyl-CoA hydratase ((11Z,14Z)-eicosadienoyl-CoA), EC 4.2.1.17, 1.1.1.35, 1.1.1.211, 1.3.8.7, 1.3.8.8, 1.3.8.9, 2.3.1.16
   (11Z,14Z)-eicosadienoyl-CoA + 9 CoA + 7 FAD + 9 H2O + 9 NAD+ → 10 acetyl-CoA + 7 FADH2 + 9 H+ + 9 NADH  (mitochondria)
   Genes: ACAA1 or HSD17B10 or ACADVL or HADHA or ACADL or ACADM or ECHS1 or HADHB or HADH or ACAA2 or ACAD9

48. enoyl-CoA hydratase ((13Z,16Z)-docosadienoyl-CoA), EC 4.2.1.17, 1.1.1.35, 1.1.1.211, 1.3.8.7, 1.3.8.8, 1.3.8.9, 2.3.1.16
   (13Z,16Z)-docosadienoyl-CoA + 10 CoA + 8 FAD + 10 H2O + 10 NAD+ → 11 acetyl-CoA + 8 FADH2 + 10 H+ + 10 NADH  (mitochondria)
   Genes: ACAA1 or HSD17B10 or ACADVL or HADHA or ACADL or ACADM or ECHS1 or HADHB or HADH or ACAA2 or ACAD9

49. enoyl-CoA hydratase (10,13,16-docosatrienoyl-CoA), EC 4.2.1.17, 1.1.1.35, 1.1.1.211, 1.3.8.7, 1.3.8.8, 1.3.8.9, 2.3.1.16
   10,13,16-docosatrienoyl-CoA + 10 CoA + 7 FAD + 10 H2O + 10 NAD+ → 11 acetyl-CoA + 7 FADH2 + 10 H+ + 10 NADH  (mitochondria)
   Genes: ACAA1 or HSD17B10 or ACADVL or HADHA or ACADL or ACADM or ECHS1 or HADHB or HADH or ACAA2 or ACAD9

50. enoyl-CoA hydratase ((8Z,11Z,14Z,17Z)-eicosatetraenoyl-CoA), EC 4.2.1.17, 1.1.1.35, 1.1.1.211, 1.3.8.7, 1.3.8.8, 1.3.8.9, 2.3.1.16
   (8Z,11Z,14Z,17Z)-eicosatetraenoyl-CoA + 9 CoA + 5 FAD + 9 H2O + 9 NAD+ → 10 acetyl-CoA + 5 FADH2 + 9 H+ + 9 NADH  (mitochondria)
   Genes: ACAA1 or HSD17B10 or ACADVL or HADHA or ACADL or ACADM or ECHS1 or HADHB or HADH or ACAA2 or ACAD9

51. enoyl-CoA hydratase ((5Z,8Z,11Z,14Z,17Z)-eicosapentaenoyl-CoA), EC 4.2.1.17, 1.1.1.35, 1.1.1.211, 1.3.8.7, 1.3.8.8, 1.3.8.9, 2.3.1.16
   (5Z,8Z,11Z,14Z,17Z)-eicosapentaenoyl-CoA + 9 CoA + 4 FAD + 9 H2O + 9 NAD+ → 10 acetyl-CoA + 4 FADH2 + 9 H+ + 9 NADH  (mitochondria)
   Genes: ACAA1 or HSD17B10 or ACADVL or HADHA or ACADL or ACADM or ECHS1 or HADHB or HADH or ACAA2 or ACAD9

52. enoyl-CoA hydratase ((7Z,10Z,13Z,16Z,19Z)-docosapentaenoyl-CoA), EC 4.2.1.17, 1.1.1.35, 1.1.1.211, 1.3.8.7, 1.3.8.8, 1.3.8.9, 2.3.1.16
   (7Z,10Z,13Z,16Z,19Z)-docosapentaenoyl-CoA + 10 CoA + 5 FAD + 10 H2O + 10 NAD+ → 11 acetyl-CoA + 5 FADH2 + 10 H+ + 10 NADH  (mitochondria)
   Genes: ACAA1 or HSD17B10 or ACADVL or HADHA or ACADL or ACADM or ECHS1 or HADHB or HADH or ACAA2 or ACAD9

53. enoyl-CoA hydratase ((4Z,7Z,10Z,13Z,16Z,19Z)-docosahexaenoyl-CoA), EC 4.2.1.17, 1.1.1.35, 1.1.1.211, 1.3.8.7, 1.3.8.8, 1.3.8.9, 2.3.1.16
   (4Z,7Z,10Z,13Z,16Z,19Z)-docosahexaenoyl-CoA + 10 CoA + 4 FAD + 10 H2O + 10 NAD+ → 11 acetyl-CoA + 4 FADH2 + 10 H+ + 10 NADH  (mitochondria)
   Genes: ACAA1 or HSD17B10 or ACADVL or HADHA or ACADL or ACADM or ECHS1 or HADHB or HADH or ACAA2 or ACAD9

54. enoyl-CoA hydratase ((11Z,14Z,17Z)-eicosatrienoyl-CoA), EC 4.2.1.17, 1.1.1.35, 1.1.1.211, 1.3.8.7, 1.3.8.8, 1.3.8.9, 2.3.1.16
   (11Z,14Z,17Z)-eicosatrienoyl-CoA + 9 CoA + 6 FAD + 9 H2O + 9 NAD+ → 10 acetyl-CoA + 6 FADH2 + 9 H+ + 9 NADH  (mitochondria)
   Genes: ACAA1 or HSD17B10 or ACADVL or HADHA or ACADL or ACADM or ECHS1 or HADHB or HADH or ACAA2 or ACAD9

55. enoyl-CoA hydratase (13,16,19-docosatrienoyl-CoA), EC 4.2.1.17, 1.1.1.35, 1.1.1.211, 1.3.8.7, 1.3.8.8, 1.3.8.9, 2.3.1.16
   13,16,19-docosatrienoyl-CoA + 10 CoA + 7 FAD + 10 H2O + 10 NAD+ → 11 acetyl-CoA + 7 FADH2 + 10 H+ + 10 NADH  (mitochondria)
   Genes: ACAA1 or HSD17B10 or ACADVL or HADHA or ACADL or ACADM or ECHS1 or HADHB or HADH or ACAA2 or ACAD9

56. enoyl-CoA hydratase (10,13,16,19-docosatetraenoyl-CoA), EC 4.2.1.17, 1.1.1.35, 1.1.1.211, 1.3.8.7, 1.3.8.8, 1.3.8.9, 2.3.1.16
   10,13,16,19-docosatetraenoyl-CoA + 10 CoA + 6 FAD + 10 H2O + 10 NAD+ → 11 acetyl-CoA + 6 FADH2 + 10 H+ + 10 NADH  (mitochondria)
   Genes: ACAA1 or HSD17B10 or ACADVL or HADHA or ACADL or ACADM or ECHS1 or HADHB or HADH or ACAA2 or ACAD9

57. enoyl-CoA hydratase ((6Z,9Z,12Z,15Z)-octadecatetraenoyl-CoA), EC 4.2.1.17, 1.1.1.35, 1.1.1.211, 1.3.8.7, 1.3.8.8, 1.3.8.9, 2.3.1.16
   (6Z,9Z,12Z,15Z)-octadecatetraenoyl-CoA + 8 CoA + 4 FAD + 8 H2O + 8 NAD+ → 9 acetyl-CoA + 4 FADH2 + 8 H+ + 8 NADH  (mitochondria)
   Genes: ACAA1 or HSD17B10 or ACADVL or HADHA or ACADL or ACADM or ECHS1 or HADHB or HADH or ACAA2 or ACAD9

Genes: ACADVL, ACADL, ACAD9, ACAD11, HADHA, HSD17B10, HADH, HADHB, ACAA2, ACADM, ACOX3, ACOX1, ECHS1, ACADSB, ACAA1